Pseudomonas_aeruginosa_M37351_SEED_model (liaochen1988/Source_code_for_Pseudomonas_Metabolomics_Paper): Valine, leucine and isoleucine degradation
Organism: Pseudomonas aeruginosa
22 reactions and 34 genes.
The model file names no subsystems; reactions are grouped by the subsystem or pathway that their identifiers have in BiGG, VMH, KEGG or MetaCyc, so a group may be only a fragment of its pathway.

1. (2S,3S)-3-hydroxy-2-methylbutanoyl-CoA:NAD+ oxidoreductase (rxn02933_c0), EC 1.1.1.178, 1.1.1.35
   NAD + 2-methyl-3-hydroxy-butyryl-CoA ⇌ NADH + H+ + 2-Methylacetoacetyl-CoA  (cytosol_0)
   Genes: ((fig|287.6623.peg.4433 or fig|287.6623.peg.3870 or fig|287.6623.peg.2629 or fig|287.6623.peg.6165 or fig|287.6623.peg.2747) and unknown gene) or (fig|287.6623.peg.2747 or fig|287.6623.peg.2629 or fig|287.6623.peg.3870 or fig|287.6623.peg.6165 or fig|287.6623.peg.4433)

2. acetyl CoA propanoyl CoA 2 C acetyltransferase (rxn00676_c0), EC 2.3.1.16, 2.3.1.9
   Acetyl-CoA + Propionyl-CoA ⇌ CoA + 2-Methylacetoacetyl-CoA  (cytosol_0)
   Genes: fig|287.6623.peg.5443 or fig|287.6623.peg.2746 or fig|287.6623.peg.5738 or fig|287.6623.peg.3869 or fig|287.6623.peg.4432 or fig|287.6623.peg.4923

3. 2 methylpropanoyl CoA enzyme N6 dihydrolipoyllysine S 2 methylpropanoyltransferase (rxn01925_c0), EC 2.3.1.168
   Dihydrolipoamide + Isobutyryl-CoA ⇌ CoA + S-(2-Methylpropionyl)-dihydrolipoamide  (cytosol_0)
   Genes: fig|287.6623.peg.4882 or fig|287.6623.peg.3324

4. rxn07431 (rxn07431_c0), EC 1.2.4.4
   Lipoamide + 2-Methyl-1-hydroxypropyl-TPP ⇌ TPP + S-(2-Methylpropionyl)-dihydrolipoamide  (cytosol_0)
   Genes: (fig|287.6623.peg.4883 or fig|287.6623.peg.3325) and (fig|287.6623.peg.4884 or fig|287.6623.peg.3326)

5. rxn07434 (rxn07434_c0), EC 1.2.4.4
   TPP + H+ + 3MOP → CO2 + 2-Methyl-1-hydroxybutyl-TPP  (cytosol_0)
   Genes: (fig|287.6623.peg.3325 or fig|287.6623.peg.4883) and (fig|287.6623.peg.4884 or fig|287.6623.peg.3326)

6. rxn07435 (rxn07435_c0), EC 1.2.4.4
   Lipoamide + 2-Methyl-1-hydroxybutyl-TPP ⇌ TPP + S-(2-Methylbutanoyl)-dihydrolipoamide-E  (cytosol_0)
   Genes: (fig|287.6623.peg.3326 or fig|287.6623.peg.4884) and (fig|287.6623.peg.4883 or fig|287.6623.peg.3325)

7. rxn07433 (rxn07433_c0), EC 1.2.4.4
   Lipoamide + 3-Methyl-1-hydroxybutyl-TPP ⇌ TPP + S-(3-Methylbutanoyl)-dihydrolipoamide-E  (cytosol_0)
   Genes: (fig|287.6623.peg.4883 or fig|287.6623.peg.3325) and (fig|287.6623.peg.3326 or fig|287.6623.peg.4884)

8. rxn07430 (rxn07430_c0), EC 1.2.4.4
   TPP + H+ + 3-Methyl-2-oxobutanoate → CO2 + 2-Methyl-1-hydroxypropyl-TPP  (cytosol_0)
   Genes: (fig|287.6623.peg.3326 or fig|287.6623.peg.4884) and (fig|287.6623.peg.4883 or fig|287.6623.peg.3325)

9. rxn07432 (rxn07432_c0), EC 1.2.4.4
   TPP + H+ + 4MOP → CO2 + 3-Methyl-1-hydroxybutyl-TPP  (cytosol_0)
   Genes: (fig|287.6623.peg.3325 or fig|287.6623.peg.4883) and (fig|287.6623.peg.3326 or fig|287.6623.peg.4884)

10. 3 methylbutanoyl CoA enzyme N6 dihydrolipoyllysine S 3 methylbutanoyltransferase (rxn06586_c0), EC 2.3.1.168
   Dihydrolipoamide + Isovaleryl-CoA ⇌ CoA + S-(3-Methylbutanoyl)-dihydrolipoamide-E  (cytosol_0)
   Genes: fig|287.6623.peg.4882 or fig|287.6623.peg.3324

11. S 2 methylbutanoyl CoA enzyme N6 dihydrolipoyllysine S 2 methylbutanoyltransferase (rxn06335_c0), EC 2.3.1.168
   Dihydrolipoamide + 2-Methylbutyryl-CoA ⇌ CoA + S-(2-Methylbutanoyl)-dihydrolipoamide-E  (cytosol_0)
   Genes: fig|287.6623.peg.3324 or fig|287.6623.peg.4882

12. S 3 Hydroxy 3 methylglutaryl CoA hydro lyase trans 3 methylglutaconyl CoA forming (rxn01504_c0), EC 4.2.1.18
   HMG-CoA ⇌ H2O + 3-Methylglutaconyl-CoA  (cytosol_0)
   Genes: fig|287.6623.peg.3121 or fig|287.6623.peg.3121

13. 3-Methylcrotonoyl-CoA:carbon-dioxide ligase (ADP-forming) (rxn02889_c0), EC 6.4.1.4
   ATP + H2CO3 + Dimethylacryloyl-CoA ⇌ ADP + Phosphate + H+ + 3-Methylglutaconyl-CoA  (cytosol_0)
   Genes: fig|287.6623.peg.3120 or (unknown gene and fig|287.6623.peg.3122)

14. L-Isoleucine:2-oxoglutarate aminotransferase (rxn01575_c0), EC 2.6.1.42
   2-Oxoglutarate + L-Isoleucine ⇌ L-Glutamate + 3MOP  (cytosol_0)
   Genes: fig|287.6623.peg.5980

15. L-Valine:2-oxoglutarate aminotransferase (rxn00903_c0), EC 2.6.1.42, 2.6.1.6
   2-Oxoglutarate + L-Valine ⇌ L-Glutamate + 3-Methyl-2-oxobutanoate  (cytosol_0)
   Genes: fig|287.6623.peg.5980

16. L-Leucine:2-oxoglutarate aminotransferase (rxn00806_c0), EC 2.6.1.42, 2.6.1.6, 2.6.1.67
   2-Oxoglutarate + L-Leucine ⇌ L-Glutamate + 4MOP  (cytosol_0)
   Genes: fig|287.6623.peg.5980

17. (S)-3-Hydroxyisobutyryl-CoA hydro-lyase (rxn02949_c0), EC 4.2.1.17
   H2O + Methacrylyl-CoA ⇌ (S)-3-Hydroxyisobutyryl-CoA  (cytosol_0)
   Genes: fig|287.6623.peg.4433 or fig|287.6623.peg.1524 or fig|287.6623.peg.2747 or fig|287.6623.peg.4163 or fig|287.6623.peg.6165 or fig|287.6623.peg.4251 or fig|287.6623.peg.1968 or fig|287.6623.peg.2220 or fig|287.6623.peg.4893

18. (S)-3-Hydroxyisobutyryl-CoA hydrolase (rxn03433_c0), EC 3.1.2.4
   H2O + (S)-3-Hydroxyisobutyryl-CoA → CoA + H+ + 3-Hydroxyisobutyrate  (cytosol_0)
   Genes: fig|287.6623.peg.1667 or fig|287.6623.peg.1667

19. (2S,3S)-3-Hydroxy-2-methylbutanoyl-CoA hydro-liase (rxn02934_c0), EC 4.2.1.17
   2-methyl-3-hydroxy-butyryl-CoA ⇌ H2O + Tiglyl-CoA  (cytosol_0)
   Genes: fig|287.6623.peg.2220 or fig|287.6623.peg.4893 or fig|287.6623.peg.4251 or fig|287.6623.peg.1968 or fig|287.6623.peg.2747 or fig|287.6623.peg.6165 or fig|287.6623.peg.4163 or fig|287.6623.peg.1524 or fig|287.6623.peg.4433

20. 3-Methylbutanoyl-CoA:(acceptor) 2,3-oxidoreductase (rxn02866_c0), EC 1.3.8.4, 1.3.99.10, 1.3.99.3
   FADH2 + Dimethylacryloyl-CoA → FAD + H+ + Isovaleryl-CoA  (cytosol_0)
   Genes: fig|287.6623.peg.3123

21. L-Alanine:3-oxopropanoate aminotransferase (rxn02925_c0), EC 2.6.1.18
   L-Alanine + 3-Oxo-2-methylpropanoate ⇌ Pyruvate + L-3-Amino-isobutyrate  (cytosol_0)
   Genes: fig|287.6623.peg.387 or fig|287.6623.peg.6295 or fig|287.6623.peg.194 or fig|287.6623.peg.284

22. (2S)-alpha-Leucine 2,3-aminomutase (rxn00807_c0), EC 5.4.3.7
   L-Leucine ⇌ L-beta-Leucine  (cytosol_0)
   Genes: fig|287.6623.peg.821

Genes: fig|287.6623.peg.4883, fig|287.6623.peg.3325, fig|287.6623.peg.4884, fig|287.6623.peg.3326, fig|287.6623.peg.1667, fig|287.6623.peg.4433, fig|287.6623.peg.3870, fig|287.6623.peg.2629, fig|287.6623.peg.6165, fig|287.6623.peg.2747, fig|287.6623.peg.4882, fig|287.6623.peg.3324, fig|287.6623.peg.3121, fig|287.6623.peg.5980, fig|287.6623.peg.1524, fig|287.6623.peg.4163, fig|287.6623.peg.4251, fig|287.6623.peg.1968, fig|287.6623.peg.2220, fig|287.6623.peg.4893, fig|287.6623.peg.3123, fig|287.6623.peg.387, fig|287.6623.peg.6295, fig|287.6623.peg.194, fig|287.6623.peg.284, fig|287.6623.peg.3120, fig|287.6623.peg.3122, fig|287.6623.peg.821, fig|287.6623.peg.5443, fig|287.6623.peg.2746, fig|287.6623.peg.5738, fig|287.6623.peg.3869, fig|287.6623.peg.4432, fig|287.6623.peg.4923